Galactose metabolism in Corynebacterium pseudotuberculosis (strain I19)
Subsystem of Path2Models BMID000000142662, a genome-scale metabolic model of Corynebacterium pseudotuberculosis (strain I19). It holds 14 reactions and 11 genes.
The model assigns no subsystems; reactions are grouped by the KEGG pathway of their KEGG reaction, so a group may be only a fragment of its pathway. Arrows are two-way because the pipeline did not curate directions.

reaction | equation | compartment | EC | gene rule | PMID
MNXR34277_i: alpha-D-Glucose 1-phosphate 1,6-phosphomutase | alpha-D-glucose 6-phosphate(2-) <-> alpha-D-glucose 1-phosphate(2-) | intracellular | 5.4.2.10, 5.4.2.2, 5.4.2.5, 5.4.2.6, 5.4.2.8 | CpI19_1698 | -
MNXR37123_i: UTP:alpha-D-glucose-1-phosphate uridylyltransferase | H(+) + diphosphate(3-) + UDP-D-glucose(2-) <-> H(+) + UTP (3-) + alpha-D-glucose 1-phosphate(2-) | intracellular | 2.7.7.9 | CpI19_0667 | -
MNXR56013_i: UDP-glucose:alpha-D-galactose-1-phosphate uridylyltransferase | alpha-D-galactose 1-phosphate(2-) + UDP-D-glucose(2-) <-> alpha-D-glucose 1-phosphate(2-) + UDP-alpha-D-galactose | intracellular | 2.7.7.12 | CpI19_0809 | -
MNXR55998_i: UDP-glucose 4-epimerase | UDP-D-glucose(2-) <-> UDP-alpha-D-galactose | intracellular | 5.1.3.2 | CpI19_1220 | -
MNXR55540_i: UTP:alpha-D-galactose-1-phosphate uridylyltransferase | H(+) + diphosphate(3-) + UDP-alpha-D-galactose <-> H(+) + UTP (3-) + alpha-D-galactose 1-phosphate(2-) | intracellular | 2.7.7.10 | CpI19_0809 | -
MNXR32659_i: ATP:D-galactose 1-phosphotransferase | H(+) + alpha-D-galactose 1-phosphate(2-) + ADP <-> ATP + D-galactopyranose | intracellular | 2.7.1.6 | CpI19_0810 or CpI19_1493 | -
MNXR59464_i: UTP:D-Tagatose 6-phosphate 1-phosphotransferase | 2 H(+) + D-tagatose 1,6-bisphosphate + UDP <-> UTP (3-) + D-tagatofuranose 6-phosphate(2-) | intracellular | 2.7.1.11 | CpI19_0880 | -
MNXR4173_i: ATP:D-tagatose-6-phosphate 1-phosphotransferase | H(+) + D-tagatose 1,6-bisphosphate + ADP <-> ATP + D-tagatofuranose 6-phosphate(2-) | intracellular | 2.7.1.11, 2.7.1.144, 2.7.1.145, 2.7.1.56 | CpI19_0880 | -
MNXR59463_i: CTP:D-Tagatose 6-phosphate 1-phosphotransferase | 2 H(+) + D-tagatose 1,6-bisphosphate + CDP <-> CTP(3-) + D-tagatofuranose 6-phosphate(2-) | intracellular | 2.7.1.11 | CpI19_0880 | -
MNXR59465_i: ITP:D-Tagatose 6-phosphate 1-phosphotransferase | 2 H(+) + D-tagatose 1,6-bisphosphate + IDP <-> ITP(3-) + D-tagatofuranose 6-phosphate(2-) | intracellular | 2.7.1.11 | CpI19_0880 | -
MNXR14890_i: ATP:alpha-D-glucose 6-phosphotransferase | H(+) + alpha-D-glucose 6-phosphate(2-) + ADP <-> ATP + alpha-D-glucose | intracellular | 2.7.1.1, 2.7.1.2 | CpI19_1421 or CpI19_2077 or CpI19_1210 | -
MNXR14892_i: alpha-D-Glucose 6-phosphate phosphohydrolase | H2O + alpha-D-glucose 6-phosphate(2-) <-> phosphate + alpha-D-glucose | intracellular | 3.1.3.9 | CpI19_1210 or CpI19_1421 or CpI19_2077 | -
MNXR59507_i: Stachyose fructohydrolase | stachyose + H2O <-> beta-D-fructofuranose + manninotriose | intracellular | 3.2.1.26 | CpI19_0786 | -
MNXR55876_i: Raffinose fructohydrolase | H2O + raffinose <-> melibiose + beta-D-fructofuranose | intracellular | 3.2.1.26 | CpI19_0786 | -

Genes: CpI19_1698, CpI19_1421, CpI19_2077, CpI19_1210, CpI19_0667, CpI19_0880, CpI19_0786, CpI19_1220, CpI19_0809, CpI19_0810, CpI19_1493